Methane metabolism in Haemophilus haemolyticus
Subsystem of 726.440 (emmamglass/PATHGENN), a genome-scale metabolic model of Haemophilus haemolyticus. It holds 9 reactions and 15 genes.
The model file names no subsystems; reactions are grouped by the subsystem or pathway that their identifiers have in BiGG, VMH, KEGG or MetaCyc, so a group may be only a fragment of its pathway.
Identifiers like proc:Ptc2401_00937 are KEGG genes, often of other species, which seem to stand in for this genome's matching genes.

- Coenzyme F420 + ATP + L-Glutamate -> 5-O-({[(2S)-1-{[(1S)-1-carboxylato-4-{[(1S)-1-carboxylato-4-{[(1S)-1,3-dicarboxylatopropyl]amino}-4-oxobutyl]amino}-4-oxobutyl]amino}-1-oxopropan-2-yl]oxy}phosphinato)-1-deoxy-1-(8-hydroxy-2,4-dioxo-2H-pyrimido[4,5-b]quinolin-3-id-10(4H)-yl)-D-ribitol + ADP + Phosphate + H+ in the cytosol. L-glutamate:coenzyme gamma-F420-2 (ADP-forming) (EC 6.3.2.32), encoded by proc:Ptc2401_00937.
- Formylmethanofuran + H2O <-> Methanofuran + Formate in the cytosol. rxn07849 (EC 1.2.99.5), encoded by dtu:Dtur_0248.
- NADP + Formate -> NADPH + CO2 in the cytosol. Formate dehydrogenase (NADP+) (EC 1.17.1.10, 1.2.1.43), encoded by chy:CHY_0733 or dal:Dalk_2596.
- H4MPT + L-Serine <-> 5,10-Methylenetetrahydromethanopterin + H2O + Glycine in the cytosol. 5,10-methylenetetrahydromethanopterin:glycine hydroxymethyltransferase (EC 2.1.2.-, 2.1.2.1), encoded by fnc:HMPREF0946_01282 or hiq:CGSHiGG_07995.
- Glycerone-phosphate + Glyceraldehyde3-phosphate <-> D-fructose-1,6-bisphosphate in the cytosol. Fructose-Bisphosphate Aldolase, Putative (EC 4.1.2.13), encoded by dov:DSCO28_33870 or hay:C3V42_04845.
- ATP + D-fructose-6-phosphate <-> D-fructose-1,6-bisphosphate + ADP + H+ in the cytosol. Phosphofructokinase (EC 2.7.1.11), encoded by hhz:NCTC10839_00011.
- H2O + D-fructose-1,6-bisphosphate <-> Phosphate + D-fructose-6-phosphate in the cytosol. Fructose-1,6-Bisphosphatase, Putative / D-Fructose-1,6-Bisphosphate 1-Phosphohydrolase, Putative / Fbpase, Putative (EC 3.1.3.11), encoded by hhz:NCTC10839_01226 or hhz:NCTC10839_00538.
- H+ + Coenzyme F420 + H2 <-> Reduced coenzyme F420 in the cytosol. Hydrogen:Coenzyme F420 Oxidoreductase (EC 1.12.98.1), encoded by dly:Dehly_0725 or mett:CIT01_04670.
- CO2 + 3 H+ + Reducedferredoxin <-> H2O + CO + Oxidizedferredoxin in the cytosol. carbon-monoxide,water:ferredoxin oxidoreductase (EC 1.2.7.4), encoded by tfr:BR63_06570 or cthm:CFE_0172.